superpathway of chorismate metabolism in an organism or community that the file does not name
Subsystem of MegaModel for Pirellula_B from 4 members (ModelSEED/MicrobiomeNotebooks), a genome-scale metabolic model of an organism or community that the file does not name. It holds 3 reactions and 1 gene.
The model file names no subsystems; reactions are grouped by the subsystem or pathway that their identifiers have in BiGG, VMH, KEGG or MetaCyc, so a group may be only a fragment of its pathway.

1. 1,4-dihydroxy-2-naphthoate octaprenyltransferase (rxn08333_c0), EC 2.5.1.74
   1-4-Dihydroxy-2-naphthoate + Farnesylfarnesylgeraniol -> CO2 + PPi + 2-Demethylmenaquinol 8  (cytosol)

2. S-adenosylmethione:2-demthylmenaquinole methyltransferase (menaquinone 8) (rxn08130_c0), EC 2.1.1.163
   2-Demethylmenaquinol 8 + S-Adenosyl-L-methionine <-> S-Adenosyl-homocysteine + H+ + Menaquinol 8  (cytosol)
   Genes: stroublescreek_2019_sw_WHONDRS-S19S_0089_B_bin.110.RAST.CDS.1520

3. GTP 7,8-8,9-dihydrolase (rxn00299_c0), EC 3.5.4.16
   H2O + GTP -> Formate + H+ + 7,8-Dihydroneopterin 3'-triphosphate  (cytosol)